Purine metabolism in Campylobacter jejuni subsp. jejuni serotype O:2 (strain NCTC 11168)
Subsystem of Path2Models BMID000000141689, a genome-scale metabolic model of Campylobacter jejuni subsp. jejuni serotype O:2 (strain NCTC 11168). It holds 63 reactions and 46 genes.
The model assigns no subsystems; reactions are grouped by the KEGG pathway of their KEGG reaction, so a group may be only a fragment of its pathway. Arrows are two-way because the pipeline did not curate directions.

1. ATP:pyruvate 2-O-phosphotransferase, EC 2.7.1.40
   pyruvate + ATP <-> H(+) + ADP + phosphoenolpyruvate  (intracellular)
   Genes: pyk or ndk

2. GTP:pyruvate 2-O-phosphotransferase, EC 2.7.1.40
   H(+) + pyruvate + GTP <-> H(+) + GDP(2-) + phosphoenolpyruvate  (intracellular)
   Genes: pyk or ndk

3. 2'-Deoxyguanosine 5'-diphosphate:oxidized-thioredoxin 2'-oxidoreductase, EC 1.17.4.1
   thioredoxin + GDP(2-) <-> thioredoxin disulfide + H2O + dGDP  (intracellular)
   Genes: nrdA or nrdF

4. ATP:dGMP phosphotransferase, EC 2.7.4.12, 2.7.4.8
   dGDP + ADP <-> ATP + dGMP(2-)  (intracellular)
   Genes: gmk

5. 2'-Deoxyguanosine 5'-monophosphate phosphohydrolase, EC 3.1.3.2, 3.1.3.31, 3.1.3.5, 3.1.3.6, 3.6.1.11
   H2O + dGMP(2-) <-> 2'-deoxyguanosine + phosphate  (intracellular)
   Genes: surE

6. ATP:deoxyguanosine 5'-phosphotransferase, EC 2.7.1.113, 2.7.1.74
   H(+) + dGMP(2-) + ADP <-> ATP + 2'-deoxyguanosine  (intracellular)
   Genes: surE

7. 2'-Deoxyguanosine 5'-triphosphate diphosphohydrolase, EC 3.5.4.25, 3.6.1.-, 3.6.1.19, 3.6.1.23, 3.6.1.55, 3.6.1.56
   H2O + dGTP(3-) <-> H(+) + diphosphate(3-) + dGMP(2-)  (intracellular)
   Genes: Cj1374c

8. 5-phosphoribosylamine:diphosphate phospho-alpha-D-ribosyltransferase (glutamate-amidating), EC 2.4.2.14
   H2O + L-glutamine zwitterion + 5-phosphoribosyl diphosphate <-> diphosphate(3-) + 5-phosphonato-D-ribosylaminium(1-) + L-glutamate  (intracellular)
   Genes: purF

9. Xanthosine-5'-phosphate:L-glutamine amido-ligase (AMP-forming), EC 6.3.4.1, 6.3.5.2
   H2O + 5'-xanthylate(2-) + ATP + L-glutamine zwitterion <-> 2 H(+) + diphosphate(3-) + GMP(3-) + AMP + L-glutamate  (intracellular)
   Genes: guaA

10. 5'-Phosphoribosylformylglycinamide:L-glutamine amido-ligase (ADP-forming), EC 6.3.5.3
   H2O + ATP + L-glutamine zwitterion + N(2)-formyl-N(1)-(5-phospho-D-ribosyl)glycinamide(2-) <-> H(+) + 2-(Formamido)-N1-(5-prime-phosphoribosyl)acetamidine + ADP + L-glutamate + phosphate  (intracellular)
   Genes: purS or purQ or purL

11. 2-(Formamido)-N1-(5-phosphoribosyl)acetamidine cyclo-ligase (ADP-forming), EC 6.3.3.1
   H(+) + ATP + 2-(Formamido)-N1-(5-prime-phosphoribosyl)acetamidine <-> H(+) + 5-amino-1-(5-phosphonato-D-ribosyl)imidazol-3-ium + ADP + phosphate  (intracellular)
   Genes: purM

12. Xanthosine-5'-phosphate:ammonia ligase (AMP-forming), EC 6.3.4.1, 6.3.5.2
   2 H(+) + diphosphate(3-) + GMP(3-) + AMP <-> NH4(+) + 5'-xanthylate(2-) + ATP  (intracellular)
   Genes: guaA

13. IMP:NAD+ oxidoreductase, EC 1.1.1.205
   H(+) + NADH(2-) + 5'-xanthylate(2-) <-> IMP(2-) + H2O + NAD(+)  (intracellular)
   Genes: guaB

14. IMP:L-aspartate ligase (GDP-forming), EC 6.3.4.4
   H(+) + IMP(2-) + L-aspartate(1-) + GTP <-> 2 H(+) + GDP(2-) + N(6)-(1,2-dicarboxylatoethyl)-AMP(4-) + phosphate  (intracellular)
   Genes: purA

15. N6-(1,2-dicarboxyethyl)AMP AMP-lyase (fumarate-forming), EC 4.3.2.2
   AMP + fumarate(2-) <-> N(6)-(1,2-dicarboxylatoethyl)-AMP(4-)  (intracellular)
   Genes: purB or Cj1394

16. ATP:GMP phosphotransferase, EC 2.7.4.8
   H(+) + GMP(3-) + ATP <-> GDP(2-) + ADP  (intracellular)
   Genes: gmk

17. guanosine-3',5'-bis(diphosphate) 3'-diphosphohydrolase, EC 3.1.7.2
   H(+) + guanosine 3',5'-bis(diphosphate) + H2O <-> diphosphate(3-) + GDP(2-)  (intracellular)
   Genes: spoT

18. polyribonucleotide:phosphate guanylyltransferase, EC 2.7.7.8
   A 3'-phosphopolynucleotide + phosphate <-> GDP(2-) + A 3'-phosphopolynucleotide  (intracellular)
   Genes: pnp

19. polyribonucleotide:phosphate adenylyltransferase, EC 2.7.7.8
   A 3'-phosphopolynucleotide + phosphate <-> A 3'-phosphopolynucleotide + ADP  (intracellular)
   Genes: pnp

20. ATP:polynucleotide adenylyltransferase, EC 2.7.7.19, 2.7.7.48, 2.7.7.6
   ATP + A 3'-phosphopolynucleotide <-> diphosphate(3-) + A 3'-phosphopolynucleotide  (intracellular)
   Genes: rpoB or rpoC or rpoZ or rpoA

21. GTP:RNA guanylyltransferase (DNA-directed), EC 2.7.7.48, 2.7.7.6
   A 3'-phosphopolynucleotide + GTP <-> diphosphate(3-) + A 3'-phosphopolynucleotide  (intracellular)
   Genes: rpoB or rpoC or rpoZ or rpoA

22. Deoxyadenosine 5'-triphosphate:DNA deoxynucleotidyltransferase (DNA-directed), EC 2.7.7.7
   diphosphate(3-) + DNA <-> dATP + DNA  (intracellular)
   Genes: dnaN or polA or dnaQ or Cj0584 or Cj0630c or dnaE or dnaX

23. ATP:dADP phosphotransferase, EC 2.7.4.6
   ATP + dADP <-> dATP + ADP  (intracellular)
   Genes: ndk or pyk

24. dATP:pyruvate 2-O-phosphotransferase, EC 2.7.1.40
   pyruvate + dATP <-> H(+) + dADP + phosphoenolpyruvate  (intracellular)
   Genes: pyk or ndk

25. 2'-Deoxyadenosine 5'-diphosphate:oxidized-thioredoxin 2'-oxidoreductase, EC 1.17.4.1
   thioredoxin + ADP <-> thioredoxin disulfide + H2O + dADP  (intracellular)
   Genes: nrdA or nrdF

26. ATP:dAMP phosphotransferase, EC 2.7.4.11, 2.7.4.3
   dADP + ADP <-> ATP + dAMP  (intracellular)
   Genes: adk

27. 2'-Deoxyadenosine 5'-monophosphate phosphohydrolase, EC 3.1.3.5
   H2O + dAMP <-> 2'-deoxyadenosine + phosphate  (intracellular)
   Genes: surE

28. ATP:deoxyadenosine 5'-phosphotransferase, EC 2.7.1.74, 2.7.1.76
   H(+) + dAMP + ADP <-> ATP + 2'-deoxyadenosine  (intracellular)
   Genes: surE

29. dGTP:pyruvate 2-O-phosphotransferase, EC 2.7.1.40
   pyruvate + dGTP(3-) <-> H(+) + dGDP + phosphoenolpyruvate  (intracellular)
   Genes: pyk or ndk

30. ATP:dGDP phosphotransferase, EC 2.7.4.6
   H(+) + ATP + dGDP <-> dGTP(3-) + ADP  (intracellular)
   Genes: ndk or pyk

31. Deoxyguanosine 5'-triphosphate:DNA deoxynucleotidyltransferase (DNA-directed), EC 2.7.7.7
   diphosphate(3-) + DNA <-> dGTP(3-) + DNA  (intracellular)
   Genes: dnaN or polA or dnaQ or Cj0584 or Cj0630c or dnaE or dnaX

32. AMP:diphosphate phospho-D-ribosyltransferase, EC 2.4.2.7, 2.4.2.8
   adenine + 5-phosphoribosyl diphosphate <-> diphosphate(3-) + AMP  (intracellular)
   Genes: apt

33. ATP:sulfate adenylyltransferase, EC 2.7.7.4
   H(+) + ATP + sulfate <-> diphosphate(3-) + adenosine 5'-phosphosulfate  (intracellular)
   Genes: Cj1609

34. ATP:adenylylsulfate 3'-phosphotransferase, EC 2.7.1.25
   H(+) + 3'-phosphoadenosine-5'-phosphosulfate + ADP <-> adenosine 5'-phosphosulfate + ATP  (intracellular)
   Genes: cysC or cysQ

35. Inosine 5'-triphosphate pyrophosphohydrolase, EC 3.6.1.-, 3.6.1.19, 3.6.1.8
   H2O + ITP(3-) <-> H(+) + diphosphate(3-) + IMP(2-)  (intracellular)
   Genes: Cj1374c

36. Inosine 5'-monophosphate phosphohydrolase, EC 3.1.3.1, 3.1.3.31, 3.1.3.5
   inosine + phosphate <-> IMP(2-) + H2O  (intracellular)
   Genes: surE

37. IMP 1,2-hydrolase (decyclizing), EC 2.1.2.3, 3.5.4.10
   IMP(2-) + H2O <-> 5-formamido-1-(5-phospho-D-ribosyl)imidazole-4-carboxamide(2-)  (intracellular)
   Genes: purH

38. 10-Formyltetrahydrofolate:5'-phosphoribosyl-5-amino-4-imidazolecarboxamide formyltransferase, EC 2.1.2.3
   10-formyltetrahydrofolate(2-) + 5-amino-1-(5-phospho-D-ribosyl)imidazole-4-carboxamide(2-) <-> 5-formamido-1-(5-phospho-D-ribosyl)imidazole-4-carboxamide(2-) + (6S)-5,6,7,8-tetrahydrofolate  (intracellular)
   Genes: purH or purN

39. 5-formaminoimidazole-4-carboxamide-1-beta-D-ribofuranosyl 5'-monophosphate synthetase, EC 6.3.4.-
   ATP + 5-amino-1-(5-phospho-D-ribosyl)imidazole-4-carboxamide(2-) + formate <-> 5-formamido-1-(5-phospho-D-ribosyl)imidazole-4-carboxamide(2-) + ADP + phosphate  (intracellular)
   Genes: purH

40. 10-Formyltetrahydrofolate:5'-phosphoribosylglycinamide formyltransferase, EC 2.1.2.2
   H(+) + N(2)-formyl-N(1)-(5-phospho-D-ribosyl)glycinamide(2-) + (6S)-5,6,7,8-tetrahydrofolate <-> 10-formyltetrahydrofolate(2-) + N(1)-(5-phospho-D-ribosyl)glycinamide(1-)  (intracellular)
   Genes: purN or purH

41. 5-Phospho-D-ribosylamine:glycine ligase (ADP-forming), EC 6.3.4.13
   H(+) + N(1)-(5-phospho-D-ribosyl)glycinamide(1-) + ADP + phosphate <-> glycine + ATP + 5-phosphonato-D-ribosylaminium(1-)  (intracellular)
   Genes: purD

42. GTP diphosphohydrolase (diphosphate-forming), EC 3.5.4.25, 3.6.1.19, 3.6.1.55, 3.6.1.8, 3.6.1.9
   H2O + GTP <-> H(+) + diphosphate(3-) + GMP(3-)  (intracellular)
   Genes: Cj1374c

43. Guanosine 5'-monophosphate phosphohydrolase, EC 3.1.3.1, 3.1.3.2, 3.1.3.25, 3.1.3.31, 3.1.3.5, 3.1.3.6, 3.6.1.11
   guanosine + phosphate <-> GMP(3-) + H2O  (intracellular)
   Genes: surE

44. GMP:diphosphate 5-phospho-alpha-D-ribosyltransferase, EC 2.4.2.22, 2.4.2.7, 2.4.2.8
   guanine + 5-phosphoribosyl diphosphate <-> diphosphate(3-) + GMP(3-)  (intracellular)
   Genes: Cj1370 or apt

45. XTP pyrophosphohydrolase, EC 3.6.1.-, 3.6.1.19
   H(+) + diphosphate(3-) + 5'-xanthylate(2-) <-> XTP(3-) + H2O  (intracellular)
   Genes: Cj1374c

46. XMP:pyrophosphate phosphoribosyltransferase, EC 2.4.2.22, 2.4.2.8
   9H-xanthine + 5-phosphoribosyl diphosphate <-> diphosphate(3-) + 5'-xanthylate(2-)  (intracellular)
   Genes: Cj1370

47. 2'-Deoxyinosine-5'-triphosphate pyrophosphohydrolase, EC 3.6.1.-, 3.6.1.19
   dITP + H2O <-> H(+) + diphosphate(3-) + dIMP  (intracellular)
   Genes: Cj1374c

48. 1-(5'-Phosphoribosyl)-5-amino-4-imidazolecarboxamide:pyrophosphate phosphoribosyltransferase, EC 2.4.2.7
   5-phosphoribosyl diphosphate + 5-amino-4-imidazolecarboxyamide <-> diphosphate(3-) + 5-amino-1-(5-phospho-D-ribosyl)imidazole-4-carboxamide(2-)  (intracellular)
   Genes: apt

49. 1-(5'-Phosphoribosyl)-5-amino-4-(N-succinocarboxamide)-imidazole AMP-lyase, EC 4.3.2.2
   (2S)-2-[5-amino-1-(5-O-phosphonato-beta-D-ribosyl)imidazole-4-carboxamido]succinate <-> 5-amino-1-(5-phospho-D-ribosyl)imidazole-4-carboxamide(2-) + fumarate(2-)  (intracellular)
   Genes: purB or Cj1394

50. Xanthosine 5'-phosphate phosphohydrolase, EC 3.1.3.5
   H2O + 5'-xanthylate(2-) <-> xanthosine + phosphate  (intracellular)
   Genes: surE

51. ATP:GDP phosphotransferase, EC 2.7.4.6, 2.7.4.8
   H(+) + GTP + ADP <-> ATP + GDP(2-)  (intracellular)
   Genes: ndk or pyk

52. ATP:D-ribose-5-phosphate diphosphotransferase, EC 2.7.6.1
   H(+) + AMP + 5-phosphoribosyl diphosphate <-> ATP + D-ribose 5-phosphate  (intracellular)
   Genes: prsA

53. D-Ribose 1,5-phosphomutase, EC 5.4.2.2, 5.4.2.7
   alpha-D-ribose 1-phosphate(2-) <-> D-ribose 5-phosphate  (intracellular)
   Genes: Cj1407c

54. 1-(5-Phosphoribosyl)-5-amino-4-carboxyimidazole:L-aspartate ligase (ADP-forming), EC 6.3.2.6
   H(+) + (2S)-2-[5-amino-1-(5-O-phosphonato-beta-D-ribosyl)imidazole-4-carboxamido]succinate + ADP + phosphate <-> ATP + L-aspartate(1-) + 5-amino-1-(5-phosphonato-D-ribosyl)imidazole-4-carboxylate  (intracellular)
   Genes: purC

55. 5-carboxyamino-1-(5-phospho-D-ribosyl)imidazole carboxymutase, EC 5.4.99.18
   5-amino-1-(5-phosphonato-D-ribosyl)imidazole-4-carboxylate <-> 5-carboxylatoamino-1-(5-O-phosphonato-D-ribosyl)imidazole(3-)  (intracellular)
   Genes: purE

56. ATP:ADP phosphatransferase, EC 2.4.2.12, 2.7.4.6, 3.6.4.10
   ATP + ADP <-> ATP + ADP  (intracellular)
   Genes: ndk or pyk

57. ATP:AMP phosphotransferase, EC 2.7.4.3
   AMP + ATP <-> 2 ADP  (intracellular)
   Genes: adk

58. ATP:IDP phosphotransferase, EC 2.7.4.6
   H(+) + ATP + IDP <-> ITP(3-) + ADP  (intracellular)
   Genes: ndk

59. 5-hydroxyisourate amidohydrolase, EC 3.5.2.17
   H(+) + 5-hydroxy-2-oxo-4-ureido-2,5-dihydro-1H-imidazole-5-carboxylate <-> 5-hydroxyisouric acid + H2O  (intracellular)
   Genes: Cj0715

60. guanosine 3'-diphosphate 5'-triphosphate 5'-phosphohydrolase, EC 3.6.1.11, 3.6.1.40
   2 H(+) + guanosine 3',5'-bis(diphosphate) + phosphate <-> H(+) + guanosine 3'-diphosphate 5'-triphosphate + H2O  (intracellular)
   Genes: Cj0353c or Cj1237c

61. ATP:dIDP phosphotransferase, EC 2.7.4.6
   dIDP + ATP <-> dITP + ADP  (intracellular)
   Genes: ndk

62. ATP:adenosine 5'-phosphotransferase, EC 2.7.1.20, 2.7.1.74
   H(+) + AMP + ADP <-> adenosine + ATP  (intracellular)
   Genes: surE

63. Adenosine 5'-monophosphate phosphohydrolase, EC 3.1.3.1, 3.1.3.2, 3.1.3.31, 3.1.3.5, 3.1.3.6, 3.6.1.11, 3.6.1.5, 3.6.1.9
   adenosine + phosphate <-> AMP + H2O  (intracellular)
   Genes: surE